One subsystem of blankName (saracardoso/Metabolic_Models), a genome-scale metabolic model of Homo sapiens: 22 reactions and 11 genes.

1. MAR01174, EC 2.3.1.16, 1.1.1.211
   3-oxo-10(R)-hydroxy-octadeca-(6E,8E,12Z)-trienoate + CoA => 8(R)-hydroxy-hexadeca-(4E,6E,10Z)-trienoate + acetyl-CoA  (mitochondria)
   Genes: HADHA and HADHB and ACAA2
   Evidence: PMID 11356170

2. MAR01175, EC 1.3.3.6
   8(R)-hydroxy-hexadeca-(4E,6E,10Z)-trienoate + O2 => 8(R)-hydroxy-hexadeca-(2E,4E,6E,10Z)-tetraenoate + H2O2  (mitochondria)
   Genes: ACOX3 or ACOX1
   Evidence: PMID 11356170

3. MAR01176, EC 1.3.1.34
   8(R)-hydroxy-hexadeca-(2E,4E,6E,10Z)-tetraenoate + H+ + NADPH => 8(R)-hydroxy-hexadeca-(2E,6E,10Z)-trienoate + NADP+  (mitochondria)
   Genes: DECR1 or DECR2
   Evidence: PMID 11356170

4. MAR01177, EC 4.2.1.17
   8(R)-hydroxy-hexadeca-(2E,6E,10Z)-trienoate + H2O => 3(S),8(R)-dihydroxy-(6E,10Z)-hexadecadienoate  (mitochondria)
   Genes: HADHA and EHHADH and ECHS1
   Evidence: PMID 11356170

5. MAR01178, EC 1.1.1.35, 1.1.1.211
   3(S),8(R)-dihydroxy-(6E,10Z)-hexadecadienoate + NAD+ => 3-oxo-8(R)-hydroxy-hexadeca-(6E,10Z)-dienoate + H+ + NADH  (mitochondria)
   Genes: HSD17B10 and HADHA and HADH
   Evidence: PMID 11356170

6. MAR01179, EC 2.3.1.16, 1.1.1.211
   3-oxo-8(R)-hydroxy-hexadeca-(6E,10Z)-dienoate + CoA => 6(R)-hydroxy-tetradeca-(4E,8Z)-dienoate + acetyl-CoA  (mitochondria)
   Genes: HADHA and HADHB and ACAA2
   Evidence: PMID 11356170

7. MAR01180, EC 1.3.3.6
   6(R)-hydroxy-tetradeca-(4E,8Z)-dienoate + O2 => 6(R)-hydroxy-tetradeca-(2E,4E,8Z)-trienoate + H2O2  (mitochondria)
   Genes: ACOX3 or ACOX1
   Evidence: PMID 11356170

8. MAR01181, EC 1.3.1.34
   6(R)-hydroxy-tetradeca-(2E,4E,8Z)-trienoate + H+ + NADPH <=> 6(R)-hydroxy-tetradeca-(2E,8Z)-dienoate + NADP+  (mitochondria)
   Genes: DECR1 or DECR2
   Evidence: PMID 11356170

9. MAR01182, EC 4.2.1.17
   6(R)-hydroxy-tetradeca-(2E,8Z)-dienoate + H2O => 3(S),6(R)-dihydroxy-tetradec-(8Z)-enoate  (mitochondria)
   Genes: HADHA and EHHADH and ECHS1
   Evidence: PMID 11356170

10. MAR01183, EC 1.1.1.35, 1.1.1.211
   3(S),6(R)-dihydroxy-tetradec-(8Z)-enoate + NAD+ => 3-oxo-6(R)-hydroxy-tetradec-8-cis-enoate + H+ + NADH  (mitochondria)
   Genes: HSD17B10 and HADHA and HADH
   Evidence: PMID 11356170

11. MAR01184, EC 2.3.1.16, 1.1.1.211
   3-oxo-6(R)-hydroxy-tetradec-8-cis-enoate + CoA => 4(R)-hydroxy-dodec-(6Z)-enoate + acetyl-CoA  (mitochondria)
   Genes: HADHA and HADHB and ACAA2
   Evidence: PMID 11356170

12. MAR01221, EC 2.3.1.16, 1.1.1.211
   3-oxo-8(S)-hydroxy-hexadeca-(6E,10Z)-dienoate + CoA <=> 6(S)-hydroxy-tetradeca-(4E,8Z)-dienoate + acetyl-CoA  (mitochondria)
   Genes: HADHA and HADHB and ACAA2
   Evidence: PMID 11356170

13. MAR01223, EC 1.3.3.6
   6(S)-hydroxy-tetradeca-(4E,8Z)-dienoate + O2 => 6(S)-hydroxy-tetradeca-(2E,4E,8Z)-trienoate + H2O2  (mitochondria)
   Genes: ACOX3 or ACOX1
   Evidence: PMID 11356170

14. MAR01222, EC 1.3.1.34
   6(S)-hydroxy-tetradeca-(2E,4E,8Z)-trienoate + H+ + NADPH <=> 6(S)-hydroxy-tetradeca-(2E,8Z)-dienoate + NADP+  (mitochondria)
   Genes: DECR1 or DECR2
   Evidence: PMID 11356170

15. MAR01224, EC 4.2.1.17
   6(S)-hydroxy-tetradeca-(2E,8Z)-dienoate + H2O => 3(S),6(S)-dihydroxy-tetradec-(8Z)-enoate  (mitochondria)
   Genes: HADHA and EHHADH and ECHS1
   Evidence: PMID 11356170

16. MAR01225, EC 1.1.1.35, 1.1.1.211
   3(S),6(S)-dihydroxy-tetradec-(8Z)-enoate + NAD+ => 3-oxo-6(S)-hydroxy-tetradec-(8Z)-enoate + H+ + NADH  (mitochondria)
   Genes: HSD17B10 and HADHA and HADH
   Evidence: PMID 11356170

17. MAR01226, EC 2.3.1.16, 1.1.1.211
   3-oxo-6(S)-hydroxy-tetradec-(8Z)-enoate + CoA => 4(S)-hydroxy-dodec-(6Z)-enoate + acetyl-CoA  (mitochondria)
   Genes: HADHA and HADHB and ACAA2
   Evidence: PMID 11356170

18. MAR01216, EC 2.3.1.16, 1.1.1.211
   3-oxo-10(S)-hydroxy-octadeca-(6E,8E,12Z)-trienoate + CoA => 8(S)-hydroxy-hexadeca-(4E,6E,10Z)-trienoate + acetyl-CoA  (mitochondria)
   Genes: HADHA and HADHB and ACAA2
   Evidence: PMID 11356170

19. MAR01217, EC 1.3.3.6
   8(S)-hydroxy-hexadeca-(4E,6E,10Z)-trienoate + O2 => 8(S)-hydroxy-hexadeca-(2E,4E,6E,10Z)-tetraenoate + H2O2  (mitochondria)
   Genes: ACOX3 or ACOX1
   Evidence: PMID 11356170

20. MAR01218, EC 1.3.1.34
   8(S)-hydroxy-hexadeca-(2E,4E,6E,10Z)-tetraenoate + H+ + NADPH => 8(S)-hydroxy-hexadeca-(2E,6E,10Z)-trienoate + NADP+  (mitochondria)
   Genes: DECR1 or DECR2
   Evidence: PMID 11356170

21. MAR01219, EC 4.2.1.17
   3(S),8(S)-dihydroxy-(6E,10Z)-hexadecadienoate <=> 8(S)-hydroxy-hexadeca-(2E,6E,10Z)-trienoate + H2O  (mitochondria)
   Genes: HADHA and EHHADH and ECHS1
   Evidence: PMID 11356170

22. MAR01220, EC 1.1.1.35, 1.1.1.211
   3(S),8(S)-dihydroxy-(6E,10Z)-hexadecadienoate + NAD+ <=> 3-oxo-8(S)-hydroxy-hexadeca-(6E,10Z)-dienoate + H+ + NADH  (mitochondria)
   Genes: HSD17B10 and HADHA and HADH
   Evidence: PMID 11356170

Subsystem: Beta oxidation of poly-unsaturated fatty acids (mitochondrial)